One subsystem of Achromobacter xylosoxidans GCA_016728825.1 (cristalzucsd/Achromobacter_xylosoxidans), a genome-scale metabolic model of Achromobacter xylosoxidans: 6 reactions.
The model file names no subsystems; reactions are grouped by the subsystem or pathway that their identifiers have in BiGG, VMH, KEGG or MetaCyc, so a group may be only a fragment of its pathway.

Boundary reactions, cytoplasm, leaves the system: S-Adenosyl-4-methylthio-2-oxobutanoate; 5'-deoxyribose; Oxamate; Aminoacetaldehyde; P-Cresol; (2R,4S)-2-methyl-2,3,3,4-tetrahydroxytetrahydrofuran.

Subsystem: Intracellular demand